Novobiocin biosynthesis - Shewanella sp. JNE2
KEGG pathway shej00401
Organism: Shewanella sp. JNE2 (Prokaryotes > Bacteria > other Gammaproteobacteria > Shewanella)
Projected from a reference pathway through KEGG orthologs, so not all of it need apply to this organism.
Class: Metabolism > Biosynthesis of other secondary metabolites

Reactions:
  L-Tyrosine <=> 3-(4-Hydroxyphenyl)pyruvate. L-Tyrosine + 2-Oxoglutarate <=> 3-(4-Hydroxyphenyl)pyruvate + L-Glutamate (R00734, EC 2.6.1.1, 2.6.1.57, 2.6.1.9). Catalysed by aspartate aminotransferase: MZ182_10240; histidinol-phosphate aminotransferase: hisC (MZ182_10935); aromatic-amino-acid transaminase: MZ182_09885.
  Prephenate => 3-(4-Hydroxyphenyl)pyruvate. Prephenate + NAD+ <=> 3-(4-Hydroxyphenyl)pyruvate + CO2 + NADH + H+ (R01728, EC 1.3.1.12). Catalysed by chorismate mutase / prephenate dehydrogenase: tyrA (MZ182_05585).
